# Metabolic pathways - Anaerocolumna chitinilytica (part 5 of 5)
KEGG pathway acht01100
Organism: Anaerocolumna chitinilytica (Prokaryotes > Bacteria > Clostridia > Anaerocolumna)
The steps and any description are KEGG's general ones. This genome's genes are matched to them by orthology.

## Further reactions
  D-Tagatose 1,6-bisphosphate <=> D-Glyceraldehyde 3-phosphate. D-Tagatose 1,6-bisphosphate <=> Glycerone phosphate + D-Glyceraldehyde 3-phosphate (R01069, EC 4.1.2.40). Catalysed by tagatose 1,6-diphosphate aldolase GatY/KbaY: bsdcttw_40330.
  D-Tagatose 6-phosphate <=> D-Tagatose 1,6-bisphosphate. CTP + D-Tagatose 6-phosphate <=> CDP + D-Tagatose 1,6-bisphosphate (R03237, EC 2.7.1.11). Catalysed by 6-phosphofructokinase 1: pfkA.
  D-Tagatose 6-phosphate <=> D-Tagatose 1,6-bisphosphate. UTP + D-Tagatose 6-phosphate <=> UDP + D-Tagatose 1,6-bisphosphate (R03238, EC 2.7.1.11). Catalysed by 6-phosphofructokinase 1: pfkA.
  D-Tagatose 6-phosphate <=> D-Tagatose 1,6-bisphosphate. ITP + D-Tagatose 6-phosphate <=> IDP + D-Tagatose 1,6-bisphosphate (R03239, EC 2.7.1.11). Catalysed by 6-phosphofructokinase 1: pfkA.
  Agmatine <=> N-Carbamoylputrescine. Agmatine + H2O <=> N-Carbamoylputrescine + Ammonia (R01416, EC 3.5.3.12). Catalysed by agmatine deiminase: aguA_2 (bsdcttw_24010).
  N-Carbamoylputrescine <=> Putrescine. N-Carbamoylputrescine + H2O <=> Putrescine + CO2 + Ammonia (R01152, EC 3.5.1.53). Catalysed by N-carbamoylputrescine amidase: bsdcttw_24020.
  4-Aminobutyraldehyde <=> 4-Aminobutanoate. 4-Aminobutyraldehyde + NADP+ + H2O <=> 4-Aminobutanoate + NADPH + H+ (R01986, EC 1.2.1.3). Catalysed by aldehyde dehydrogenase (NAD+): bsdcttw_22940.
  4-Aminobutyraldehyde <=> 4-Aminobutanoate. 4-Aminobutyraldehyde + NAD+ + H2O <=> 4-Aminobutanoate + NADH + H+ (R02549, EC 1.2.1.3). Catalysed by aldehyde dehydrogenase (NAD+): bsdcttw_22940.
  Putrescine <=> N-Acetylputrescine. Acetyl-CoA + Putrescine <=> CoA + N-Acetylputrescine (R01154, EC 2.3.1.57). Catalysed by diamine N-acetyltransferase: bltD (bsdcttw_26740), bsdcttw_32860, bsdcttw_46120.
  Putrescine <=> 4-Aminobutyraldehyde. Putrescine + 2-Oxoglutarate <=> 4-Aminobutyraldehyde + L-Glutamate (R01155, EC 2.6.1.82). Catalysed by putrescine aminotransferase: patA.
  Agmatine <=> N1-[(S)-3-amino-3-carboxypropyl]agmatine. N1-[(S)-3-amino-3-carboxypropyl]agmatine + NADP+ + H2O <=> Agmatine + L-Aspartate 4-semialdehyde + NADPH + H+ (R13291, EC 1.5.1.55). Catalysed by carboxyaminopropylagmatine dehydrogenase: bsdcttw_30490.
  N1-[(S)-3-amino-3-carboxypropyl]agmatine <=> N1-(3-Aminopropyl)agmatine. N1-[(S)-3-amino-3-carboxypropyl]agmatine <=> N1-(3-Aminopropyl)agmatine + CO2 (R13284, EC 4.1.1.127). Catalysed by carboxyaminopropylagmatine decarboxylase: bsdcttw_30480.
  5-Hydroxy-N-formylkynurenine <=> 5-Hydroxykynurenine. 5-Hydroxy-N-formylkynurenine + H2O <=> 5-Hydroxykynurenine + Formate (R04911, EC 3.5.1.9). Catalysed by arylformamidase: bsdcttw_02180.
  L-Noradrenaline <=> 3,4-Dihydroxymandelaldehyde. L-Noradrenaline + H2O + Oxygen <=> 3,4-Dihydroxymandelaldehyde + Ammonia + Hydrogen peroxide (R02532, EC 1.4.3.4). Catalysed by monoamine oxidase: bsdcttw_25540.
  3,4-Dihydroxymandelaldehyde <=> L-Adrenaline. L-Adrenaline + H2O + Oxygen <=> 3,4-Dihydroxymandelaldehyde + Methylamine + Hydrogen peroxide (R02919, EC 1.4.3.4). Catalysed by monoamine oxidase: bsdcttw_25540.
  L-Metanephrine <=> 3-Methoxy-4-hydroxyphenylglycolaldehyde. L-Metanephrine + H2O + Oxygen <=> 3-Methoxy-4-hydroxyphenylglycolaldehyde + Hydrogen peroxide + Methylamine (R04894, EC 1.4.3.4). Catalysed by monoamine oxidase: bsdcttw_25540.
  3,4-Dihydroxymandelaldehyde <=> 3,4-Dihydroxyphenylethyleneglycol. 3,4-Dihydroxyphenylethyleneglycol + NAD+ <=> 3,4-Dihydroxymandelaldehyde + NADH + H+ (R04880, EC 1.1.1.1). Catalysed by alcohol dehydrogenase: bsdcttw_01280; S-(hydroxymethyl)glutathione dehydrogenase / alcohol dehydrogenase: adhB; acetaldehyde dehydrogenase / alcohol dehydrogenase: bsdcttw_49440.
  L-Normetanephrine <=> 3-Methoxy-4-hydroxyphenylglycolaldehyde. L-Normetanephrine + H2O + Oxygen <=> 3-Methoxy-4-hydroxyphenylglycolaldehyde + Ammonia + Hydrogen peroxide (R04893, EC 1.4.3.4). Catalysed by monoamine oxidase: bsdcttw_25540.
  Creatinine <=> Creatine. Creatinine + H2O <=> Creatine (R01884, EC 3.5.2.10). Catalysed by creatinine amidohydrolase: bsdcttw_40660.
  3'-Phosphoadenylyl sulfate <=> Adenylyl sulfate. 3'-Phosphoadenylyl sulfate + H2O <=> Adenylyl sulfate + Orthophosphate (R00508, EC 3.1.3.7). Catalysed by bifunctional oligoribonuclease and PAP phosphatase NrnA: bsdcttw_31410.
  D-Galactose <=> D-Tagatose (R13545, EC 5.3.1.4). Catalysed by L-arabinose isomerase: araA.
  UDP-L-arabinose <=> UDP-L-arabinofuranose (R09009, EC 5.4.99.9). Catalysed by UDP-galactopyranose mutase: bsdcttw_33340.
  Arabinan <=> L-Arabinose. Arabinan + H2O <=> Arabinan + L-Arabinose (R01762, EC 3.2.1.55). Catalysed by alpha-L-arabinofuranosidase: abfA (bsdcttw_12990).
  Lactose <=> alpha-D-Glucose + D-Galactose. Lactose + H2O <=> alpha-D-Glucose + D-Galactose (R01678, EC 3.2.1.23). Catalysed by beta-galactosidase: lacZ_1 (bsdcttw_05490), bsdcttw_06310, lacZ_2 (bsdcttw_08830), bsdcttw_13800, bsdcttw_16200, lacZ_3 (bsdcttw_17180), bsdcttw_29890.
  Raffinose <=> Sucrose. Raffinose + H2O <=> D-Galactose + Sucrose (R01103, EC 3.2.1.22). Catalysed by alpha-galactosidase: melA (bsdcttw_24170); alpha-galactosidase: bsdcttw_11860, bsdcttw_16190, bsdcttw_31060, bsdcttw_42020, bsdcttw_42030, bsdcttw_43080.
  Raffinose <=> Melibiose. Raffinose + H2O <=> Melibiose + D-Fructose (R02410, EC 3.2.1.26). Catalysed by beta-fructofuranosidase: sacA, bsdcttw_12660.
  Melibiose <=> D-Glucose. Melibiose + H2O <=> D-Galactose + D-Glucose (R01101, EC 3.2.1.22). Catalysed by alpha-galactosidase: melA; alpha-galactosidase: bsdcttw_11860, bsdcttw_16190, bsdcttw_31060, bsdcttw_42020, bsdcttw_42030, bsdcttw_43080.
  Stachyose <=> D-Gal alpha 1->6D-Gal alpha 1->6D-Glucose. Stachyose + H2O <=> D-Gal alpha 1->6D-Gal alpha 1->6D-Glucose + D-Fructose (R03635, EC 3.2.1.26). Catalysed by beta-fructofuranosidase: sacA, bsdcttw_12660.
  D-Gal alpha 1->6D-Gal alpha 1->6D-Glucose <=> D-Galactose. D-Gal alpha 1->6D-Gal alpha 1->6D-Glucose + H2O <=> D-Galactose + Melibiose (R05549, EC 3.2.1.22). Catalysed by alpha-galactosidase: melA; alpha-galactosidase: bsdcttw_11860, bsdcttw_16190, bsdcttw_31060, bsdcttw_42020, bsdcttw_42030, bsdcttw_43080.
  Raffinose <=> Stachyose. Stachyose + H2O <=> Raffinose + D-Galactose (R03634, EC 3.2.1.22). Catalysed by alpha-galactosidase: melA; alpha-galactosidase: bsdcttw_11860, bsdcttw_16190, bsdcttw_31060, bsdcttw_42020, bsdcttw_42030, bsdcttw_43080.
  sn-Glycerol 3-phosphate <=> Glycerone phosphate. sn-Glycerol 3-phosphate + NAD+ <=> Glycerone phosphate + NADH + H+ (R00842, EC 1.1.1.94). Catalysed by glycerol-3-phosphate dehydrogenase (NAD(P)+): gpsA_1 (bsdcttw_23540), gpsA_2 (bsdcttw_28200).
  sn-Glycerol 3-phosphate <=> Glycerone phosphate. sn-Glycerol 3-phosphate + NADP+ <=> Glycerone phosphate + NADPH + H+ (R00844, EC 1.1.1.94). Catalysed by glycerol-3-phosphate dehydrogenase (NAD(P)+): gpsA_1, gpsA_2.
  sn-Glycerol 3-phosphate <=> Glycerol. ATP + Glycerol <=> ADP + sn-Glycerol 3-phosphate (R00847, EC 2.7.1.30). Catalysed by glycerol kinase: glpK (bsdcttw_00560), glpK1 (bsdcttw_12090).
  sn-Glycerol 3-phosphate <=> 1-Acyl-sn-glycerol 3-phosphate. Acyl phosphate + sn-Glycerol 3-phosphate <=> 1-Acyl-sn-glycerol 3-phosphate + Orthophosphate (R12241, EC 2.3.1.275). Catalysed by acyl phosphate:glycerol-3-phosphate acyltransferase: plsY (bsdcttw_28210).
  1,2-Diacyl-sn-glycerol <=> Phosphatidate. ATP + 1,2-Diacyl-sn-glycerol <=> ADP + Phosphatidate (R02240, EC 2.7.1.107). Catalysed by diacylglycerol kinase (ATP): dagK (bsdcttw_07190).
  1,2-Diacyl-sn-glycerol <=> 3-D-Glucosyl-1,2-diacylglycerol. UDP-glucose + 1,2-Diacyl-sn-glycerol <=> UDP + 3-D-Glucosyl-1,2-diacylglycerol (R02689, EC 2.4.1.315). Catalysed by processive 1,2-diacylglycerol beta-glucosyltransferase: bsdcttw_30980.
  3-D-Glucosyl-1,2-diacylglycerol <=> Diglucosyldiacylglycerol. 3-D-Glucosyl-1,2-diacylglycerol + UDP-glucose <=> Diglucosyldiacylglycerol + UDP (R04377, EC 2.4.1.315). Catalysed by processive 1,2-diacylglycerol beta-glucosyltransferase: bsdcttw_30980.
  Diglucosyldiacylglycerol <=> Glycerophosphoglycoglycerolipid. Phosphatidylglycerol + Diglucosyldiacylglycerol <=> 1,2-Diacyl-sn-glycerol + Glycerophosphoglycoglycerolipid (R05081, EC 2.7.8.20). Catalysed by lipoteichoic acid synthase: bsdcttw_04850.
  1,2-Diacyl-sn-glycerol <=> 1,2-Diacyl-3-alpha-D-glucosyl-sn-glycerol. UDP-glucose + 1,2-Diacyl-sn-glycerol <=> UDP + 1,2-Diacyl-3-alpha-D-glucosyl-sn-glycerol (R10850, EC 2.4.1.337). Catalysed by 1,2-diacylglycerol 3-alpha-glucosyltransferase: bsdcttw_42210.
  1,2-Diacyl-3-alpha-D-glucosyl-sn-glycerol <=> alpha-Kojibiosyldiacylglycerol. UDP-glucose + 1,2-Diacyl-3-alpha-D-glucosyl-sn-glycerol <=> UDP + alpha-Kojibiosyldiacylglycerol (R05164, EC 2.4.1.208). Catalysed by 1,2-diacylglycerol-3-alpha-glucose alpha-1,2-glucosyltransferase: bsdcttw_31140.
  alpha-Kojibiosyldiacylglycerol <=> Glycerophosphoglycoglycerolipid. Phosphatidylglycerol + alpha-Kojibiosyldiacylglycerol <=> 1,2-Diacyl-sn-glycerol + Glycerophosphoglycoglycerolipid (R10849, EC 2.7.8.20). Catalysed by lipoteichoic acid synthase: bsdcttw_04850.
  N-Acetyl-D-glucosamine 6-phosphate <=> D-Glucosamine 6-phosphate. N-Acetyl-D-glucosamine 6-phosphate + H2O <=> D-Glucosamine 6-phosphate + Acetate (R02059, EC 3.5.1.25). Catalysed by N-acetylglucosamine-6-phosphate deacetylase: bsdcttw_16730, bsdcttw_24270.
  N-Acetyl-D-glucosamine 6-phosphate <=> N-Acetyl-D-mannosamine 6-phosphate (R02087, EC 5.1.3.9). Catalysed by N-acylglucosamine-6-phosphate 2-epimerase: nanE (bsdcttw_44990).
  Lactosylceramide <=> Globotriaosylceramide. H2O + Globotriaosylceramide <=> D-Galactose + Lactosylceramide (R05961, EC 3.2.1.22). Catalysed by alpha-galactosidase: melA; alpha-galactosidase: bsdcttw_11860, bsdcttw_16190, bsdcttw_31060, bsdcttw_42020, bsdcttw_42030, bsdcttw_43080.
  Globotriaosylceramide <=> Globoside. H2O + Globoside <=> N-Acetyl-D-galactosamine + Globotriaosylceramide (R05963, EC 3.2.1.52). Catalysed by hexosaminidase: bsdcttw_45070.
  GM3 <=> GM2. GM2 + H2O <=> GM3 + N-Acetyl-D-galactosamine (R06004, EC 3.2.1.52). Catalysed by hexosaminidase: bsdcttw_45070.
  5-Dehydro-4-deoxy-D-glucuronate <=> (4S)-4,6-Dihydroxy-2,5-dioxohexanoate (R04383, EC 5.3.1.17). Catalysed by 4-deoxy-L-threo-5-hexosulose-uronate ketol-isomerase: kduI (bsdcttw_39420).
  CDP-diacylglycerol <=> Phosphatidylglycerophosphate. CDP-diacylglycerol + sn-Glycerol 3-phosphate <=> CMP + Phosphatidylglycerophosphate (R01801, EC 2.7.8.5). Catalysed by CDP-diacylglycerol---glycerol-3-phosphate 3-phosphatidyltransferase: pgsA (bsdcttw_28640).
  Cardiolipin <=> Phosphatidylglycerol. 2 Phosphatidylglycerol <=> Cardiolipin + Glycerol (R07390, EC 2.7.8.-). Catalysed by cardiolipin synthase A/B: bsdcttw_33130.
  D-Glucose 6-phosphate <=> D-Glucose. ATP + D-Glucose <=> ADP + D-Glucose 6-phosphate (R00299, EC 2.7.1.2). Catalysed by glucokinase: bsdcttw_24930, glcK.
  D-Glucose 6-phosphate <=> D-Fructose 6-phosphate (R00771, EC 5.3.1.9). Catalysed by glucose-6-phosphate isomerase: pgi.
  Lactosylceramide <=> Glucosylceramide. Lactosylceramide + H2O <=> Glucosylceramide + D-Galactose (R03355, EC 3.2.1.23). Catalysed by beta-galactosidase: lacZ_1, bsdcttw_06310, lacZ_2, bsdcttw_13800, bsdcttw_16200, lacZ_3, bsdcttw_29890.
  Lactosylceramide sulfate <=> Gangliotriaosylceramide-II3 sulfate. Gangliotriaosylceramide-II3 sulfate + H2O <=> Lactosylceramide sulfate + N-Acetyl-D-galactosamine (R12963, EC 3.2.1.52). Catalysed by hexosaminidase: bsdcttw_45070.
  Cys-Gly <=> Glycine + L-Cysteine. Cys-Gly + H2O <=> L-Cysteine + Glycine (R00899, EC 3.4.11.1, 3.4.13.-). Catalysed by leucyl aminopeptidase: pepA (bsdcttw_05450); dipeptidase D: pepD (bsdcttw_31630).
  R-S-Cysteinylglycine <=> S-Substituted L-cysteine. R-S-Cysteinylglycine + H2O <=> S-Substituted L-cysteine + Glycine (R04951, EC 3.4.11.1, 3.4.13.-). Catalysed by leucyl aminopeptidase: pepA; dipeptidase D: pepD.
  Glutathione disulfide <=> Glutathione. Hydrogen peroxide + 2 Glutathione <=> Glutathione disulfide + 2 H2O (R00274, EC 1.11.1.9). Catalysed by glutathione peroxidase: gpo (bsdcttw_24040), bsdcttw_24150.
  L-Fucose <=> L-Fuculose (R03163, EC 5.3.1.25, 5.3.1.3). Catalysed by L-fucose/D-arabinose isomerase: fucI (bsdcttw_01450).
  L-Fuculose 1-phosphate <=> Glycerone phosphate. L-Fuculose 1-phosphate <=> Glycerone phosphate + (S)-Lactaldehyde (R02262, EC 4.1.2.17). Catalysed by L-fuculose-phosphate aldolase: bsdcttw_01440.
  Nitroalkane <=> Nitrite. Ethylnitronate + Oxygen + Reduced FMN <=> Acetaldehyde + Nitrite + FMN + H2O (R00025, EC 1.13.12.16). Catalysed by nitronate monooxygenase: bsdcttw_02420.
  L-Asparagine <=> L-Aspartate. L-Asparagine + H2O <=> L-Aspartate + Ammonia (R00485, EC 3.5.1.1). Catalysed by L-asparaginase: ansA (bsdcttw_27560).
  L-Asparagine <=> L-Aspartate. ATP + L-Aspartate + L-Glutamine + H2O <=> AMP + Diphosphate + L-Asparagine + L-Glutamate (R00578, EC 6.3.5.4). Catalysed by asparagine synthase (glutamine-hydrolysing): bsdcttw_13850, asnO (bsdcttw_33950).
  ITP <=> IMP. ITP + H2O <=> IMP + Diphosphate (R00720, EC 3.6.1.66). Catalysed by XTP/dITP diphosphohydrolase: bsdcttw_04470; nucleoside triphosphate diphosphatase: bsdcttw_47150.
  Ethanol <=> Acetaldehyde. Ethanol + NAD+ <=> Acetaldehyde + NADH + H+ (R00754, EC 1.1.1.1). Catalysed by alcohol dehydrogenase: bsdcttw_01280; S-(hydroxymethyl)glutathione dehydrogenase / alcohol dehydrogenase: adhB; acetaldehyde dehydrogenase / alcohol dehydrogenase: bsdcttw_49440.
  D-Ribose <=> D-Ribose 5-phosphate. ATP + D-Ribose <=> ADP + D-Ribose 5-phosphate (R01051, EC 2.7.1.15). Catalysed by ribokinase: rbsK (bsdcttw_02430).
  ADP-ribose <=> D-Ribose 5-phosphate. ADP-ribose + H2O <=> AMP + D-Ribose 5-phosphate (R01054, EC 3.6.1.13, 3.6.1.-). Catalysed by ADP-ribose diphosphatase: bsdcttw_32580.
  Butanal <=> Butanoyl-CoA. Butanal + CoA + NAD+ <=> Butanoyl-CoA + NADH + H+ (R01172, EC 1.2.1.10). Catalysed by acetaldehyde dehydrogenase / alcohol dehydrogenase: bsdcttw_49440.
  O-Acetyl-L-homoserine <=> L-Homocysteine. O-Acetyl-L-homoserine + Hydrogen sulfide <=> L-Homocysteine + Acetate (R01287, EC 2.5.1.49). Catalysed by O-acetylhomoserine (thiol)-lyase: cysD, bsdcttw_39300.
  1,4-beta-D-Xylan <=> D-Xylose. D-Xylose + 1,4-beta-D-Xylan <=> 1,4-beta-D-Xylan + H2O (R01433, EC 3.2.1.37). Catalysed by xylan 1,4-beta-xylosidase: xynB2 (bsdcttw_09540), bsdcttw_31090.
  D-Xylose <=> D-Xylulose (R01432, EC 5.3.1.5). Catalysed by xylose isomerase: xylA.
  Cob(I)alamin <=> Cobamide coenzyme. ATP + Cob(I)alamin <=> Triphosphate + Cobamide coenzyme (R01492, EC 2.5.1.17). Catalysed by cob(I)alamin adenosyltransferase: bsdcttw_06070.
  Deoxycytidine <=> dCMP. dCMP + H2O <=> Deoxycytidine + Orthophosphate (R01664, EC 3.1.3.5, 3.1.3.89). Catalysed by 5'-deoxynucleotidase: bsdcttw_42970; 5'-nucleotidase / UDP-sugar diphosphatase: bsdcttw_40540.
  (R)-S-Lactoylglutathione <=> (R)-Lactate. (R)-S-Lactoylglutathione + H2O <=> Glutathione + (R)-Lactate (R01736, EC 3.1.2.6). Catalysed by hydroxyacylglutathione hydrolase: bsdcttw_10090.
  O-Acetyl-L-homoserine <=> L-Homoserine. Acetyl-CoA + L-Homoserine <=> CoA + O-Acetyl-L-homoserine (R01776, EC 2.3.1.31). Catalysed by homoserine O-succinyltransferase/O-acetyltransferase: metA.
  O-Acetyl-L-homoserine <=> L-Homocysteine. O-Acetyl-L-homoserine + Thiosulfate + Thioredoxin + H+ <=> L-Homocysteine + Sulfite + Thioredoxin disulfide + Acetate (R02026). Catalysed by cystathionine gamma-synthase: bsdcttw_36800; O-acetylhomoserine (thiol)-lyase: cysD, bsdcttw_39300.
  Imidazole-4-acetaldehyde <=> Imidazole-4-acetate. Imidazole-4-acetaldehyde + NAD+ + H2O <=> Imidazole-4-acetate + NADH + H+ (R04065, EC 1.2.1.3). Catalysed by aldehyde dehydrogenase (NAD+): bsdcttw_22940.
  N-Methylhistamine <=> Methylimidazole acetaldehyde. N-Methylhistamine + H2O + Oxygen <=> Methylimidazole acetaldehyde + Ammonia + Hydrogen peroxide (R04674, EC 1.4.3.4). Catalysed by monoamine oxidase: bsdcttw_25540.
  Nicotinamide-beta-riboside <=> Nicotinamide. Nicotinamide-beta-riboside + Orthophosphate <=> Nicotinamide + alpha-D-Ribose 1-phosphate (R02294, EC 2.4.2.1). Catalysed by purine-nucleoside phosphorylase: punA; purine-nucleoside phosphorylase: deoD.
  Nicotinamide-beta-riboside <=> Nicotinamide D-ribonucleotide. Nicotinamide D-ribonucleotide + H2O <=> Nicotinamide-beta-riboside + Orthophosphate (R02323, EC 3.1.3.5). Catalysed by 5'-nucleotidase / UDP-sugar diphosphatase: bsdcttw_40540.
  Nicotinamide D-ribonucleotide <=> NAD+. NAD+ + H2O <=> AMP + Nicotinamide D-ribonucleotide (R00103, EC 3.6.1.22, 3.6.1.9). Catalysed by NAD+ diphosphatase: bsdcttw_44270; nucleoside triphosphate diphosphatase: bsdcttw_47150.
  Nicotinamide D-ribonucleotide <=> NAD+. ATP + Nicotinamide D-ribonucleotide <=> Diphosphate + NAD+ (R00137, EC 2.7.7.18). Catalysed by nicotinate-nucleotide adenylyltransferase: nadD.
  L-Rhamnose <=> L-Rhamnulose (R02437, EC 5.3.1.14). Catalysed by L-rhamnose isomerase: rhaA (bsdcttw_22120).
  L-Rhamnulose <=> L-Rhamnulose 1-phosphate. ATP + L-Rhamnulose <=> ADP + L-Rhamnulose 1-phosphate (R03014, EC 2.7.1.5). Catalysed by rhamnulokinase: rhaB_1, rhaB_2.
  L-Rhamnulose 1-phosphate <=> Glycerone phosphate. L-Rhamnulose 1-phosphate <=> Glycerone phosphate + (S)-Lactaldehyde (R02263, EC 4.1.2.19). Catalysed by rhamnulose-1-phosphate aldolase: rhaD.
  Deoxycytidine <=> Deoxyuridine. Deoxycytidine + H2O <=> Deoxyuridine + Ammonia (R02485, EC 3.5.4.5). Catalysed by cytidine deaminase: cdd.
  Deoxyuridine <=> dUMP. ATP + Deoxyuridine <=> ADP + dUMP (R02099, EC 2.7.1.21). Catalysed by thymidine kinase: tdk.
  Deoxyuridine <=> dUMP. dUMP + H2O <=> Deoxyuridine + Orthophosphate (R02102, EC 3.1.3.5, 3.1.3.89). Catalysed by 5'-deoxynucleotidase: bsdcttw_42970; 5'-nucleotidase / UDP-sugar diphosphatase: bsdcttw_40540.
  Deoxyuridine <=> Uracil. Deoxyuridine + Orthophosphate <=> Uracil + 2-Deoxy-D-ribose 1-phosphate (R02484, EC 2.4.2.3, 2.4.2.1). Catalysed by uridine phosphorylase: bsdcttw_19160, udp; purine-nucleoside phosphorylase: punA; purine-nucleoside phosphorylase: deoD.
  (R)-S-Lactoylglutathione <=> Methylglyoxal. (R)-S-Lactoylglutathione <=> Glutathione + Methylglyoxal (R02530, EC 4.4.1.5). Catalysed by lactoylglutathione lyase: bsdcttw_08730, bsdcttw_11900, bsdcttw_16430, bsdcttw_26500.
  Mannitol <=> D-Mannitol 1-phosphate. Protein N(pi)-phospho-L-histidine + Mannitol <=> Protein histidine + D-Mannitol 1-phosphate (R02704, EC 2.7.1.197). Catalysed by mannitol PTS system EIIA component: mtlF (bsdcttw_08520); mannitol PTS system EIICBA or EIICB component: bsdcttw_08500.
  beta-D-Fructose 6-phosphate <=> alpha-D-Glucose 6-phosphate. alpha-D-Glucose 6-phosphate <=> beta-D-Fructose 6-phosphate (R02740, EC 5.3.1.9). Catalysed by glucose-6-phosphate isomerase: pgi.
  2-Deoxy-D-ribose 5-phosphate <=> D-Glyceraldehyde 3-phosphate. 2-Deoxy-D-ribose 5-phosphate <=> D-Glyceraldehyde 3-phosphate + Acetaldehyde (R01066, EC 4.1.2.4). Catalysed by deoxyribose-phosphate aldolase: deoC_1 (bsdcttw_29510), deoC_2 (bsdcttw_42890).
  2-Deoxy-D-ribose 5-phosphate <=> Deoxyribose. 2-Deoxy-D-ribose 5-phosphate + ADP <=> Deoxyribose + ATP (R02750, EC 2.7.1.15). Catalysed by ribokinase: rbsK.
  3-Oxoacyl-[acyl-carrier protein] <=> (3R)-3-Hydroxyacyl-[acyl-carrier protein]. (3R)-3-Hydroxyacyl-[acyl-carrier protein] + NADP+ <=> 3-Oxoacyl-[acyl-carrier protein] + NADPH + H+ (R02767, EC 1.1.1.100). Catalysed by 3-oxoacyl-[acyl-carrier protein] reductase: fabG_1, bsdcttw_08270, fabG_3, fabG_4, fabG_5.
  (3R)-3-Hydroxyacyl-[acyl-carrier protein] <=> trans-2,3-Dehydroacyl-[acyl-carrier protein]. (3R)-3-Hydroxyacyl-[acyl-carrier protein] <=> trans-2,3-Dehydroacyl-[acyl-carrier protein] + H2O (R10208, EC 4.2.1.59). Catalysed by 3-hydroxyacyl-[acyl-carrier-protein] dehydratase: fabZ.
  UDP-N-acetylmuramoyl-L-alanine <=> UDP-N-acetylmuramoyl-L-alanyl-D-glutamate. ATP + UDP-N-acetylmuramoyl-L-alanine + D-Glutamate <=> ADP + Orthophosphate + UDP-N-acetylmuramoyl-L-alanyl-D-glutamate (R02783, EC 6.3.2.9). Catalysed by UDP-N-acetylmuramoylalanine--D-glutamate ligase: murD (bsdcttw_32280).
  UDP-N-acetylmuramoyl-L-alanyl-gamma-D-glutamyl-L-lysine <=> UDPMurNAc(oyl-L-Ala-D-gamma-Glu-L-Lys-D-Ala-D-Ala). ATP + UDP-N-acetylmuramoyl-L-alanyl-gamma-D-glutamyl-L-lysine + D-Alanyl-D-alanine <=> ADP + Orthophosphate + UDPMurNAc(oyl-L-Ala-D-gamma-Glu-L-Lys-D-Ala-D-Ala) (R04573, EC 6.3.2.10). Catalysed by UDP-N-acetylmuramoyl-tripeptide--D-alanyl-D-alanine ligase: bsdcttw_32480.
  UDPMurNAc(oyl-L-Ala-D-gamma-Glu-L-Lys-D-Ala-D-Ala) <=> MurAc(oyl-L-Ala-D-gamma-Glu-L-Lys-D-Ala-D-Ala)-diphospho-undecaprenol. UDPMurNAc(oyl-L-Ala-D-gamma-Glu-L-Lys-D-Ala-D-Ala) + di-trans,poly-cis-Undecaprenyl phosphate <=> UMP + MurAc(oyl-L-Ala-D-gamma-Glu-L-Lys-D-Ala-D-Ala)-diphospho-undecaprenol (R05629, EC 2.7.8.13). Catalysed by phospho-N-acetylmuramoyl-pentapeptide-transferase: mraY, mraY2.
  MurAc(oyl-L-Ala-D-gamma-Glu-L-Lys-D-Ala-D-Ala)-diphospho-undecaprenol <=> Undecaprenyl-diphospho-N-acetylmuramoyl-(N-acetylglucosamine)-L-alanyl-gamma-D-glutamyl-L-lysyl-D-alanyl-D-alanine. MurAc(oyl-L-Ala-D-gamma-Glu-L-Lys-D-Ala-D-Ala)-diphospho-undecaprenol + UDP-N-acetyl-alpha-D-glucosamine <=> Undecaprenyl-diphospho-N-acetylmuramoyl-(N-acetylglucosamine)-L-alanyl-gamma-D-glutamyl-L-lysyl-D-alanyl-D-alanine + UDP (R05662, EC 2.4.1.227). Catalysed by UDP-N-acetylglucosamine--N-acetylmuramyl-(pentapeptide) pyrophosphoryl-undecaprenol N-acetylglucosamine transferase: murG.
  XTP <=> Xanthosine 5'-phosphate. XTP + H2O <=> Xanthosine 5'-phosphate + Diphosphate (R02720, EC 3.6.1.66). Catalysed by XTP/dITP diphosphohydrolase: bsdcttw_04470.
  5-Hydroxyindoleacetaldehyde <=> Serotonin. Serotonin + H2O + Oxygen <=> 5-Hydroxyindoleacetaldehyde + Ammonia + Hydrogen peroxide (R02908, EC 1.4.3.4). Catalysed by monoamine oxidase: bsdcttw_25540.
  Pantetheine <=> Pantetheine 4'-phosphate. ATP + Pantetheine <=> ADP + Pantetheine 4'-phosphate (R02971, EC 2.7.1.33). Catalysed by type III pantothenate kinase: coaX.
  3-Mercaptolactate <=> Mercaptopyruvate. 3-Mercaptolactate + NAD+ <=> Mercaptopyruvate + NADH + H+ (R03104, EC 1.1.1.27). Catalysed by L-lactate dehydrogenase: ldh3.
  UDP-N-acetylmuramoyl-L-alanine <=> UDP-N-acetylmuramate. ATP + UDP-N-acetylmuramate + L-Alanine <=> ADP + Orthophosphate + UDP-N-acetylmuramoyl-L-alanine (R03193, EC 6.3.2.8). Catalysed by UDP-N-acetylmuramate--alanine ligase: murC (bsdcttw_47300).
  O-Acetyl-L-homoserine <=> L-Cystathionine. O-Acetyl-L-homoserine + L-Cysteine <=> L-Cystathionine + Acetate (R03217, EC 2.5.1.48). Catalysed by cystathionine gamma-synthase: bsdcttw_36800.
  4-Trimethylammoniobutanal <=> 4-Trimethylammoniobutanoate. 4-Trimethylammoniobutanal + NAD+ + H2O <=> 4-Trimethylammoniobutanoate + NADH + H+ (R03283, EC 1.2.1.3). Catalysed by aldehyde dehydrogenase (NAD+): bsdcttw_22940.
  Carbamate <=> Carbamoyl phosphate. ATP + Carbamate <=> ADP + Carbamoyl phosphate (R01395, EC 2.7.2.2, 6.3.5.5). Catalysed by carbamate kinase: yqeA; carbamoyl-phosphate synthase large subunit: carB1; carbamoyl-phosphate synthase small subunit: carA.
  D-Allose 6-phosphate <=> D-Allulose 6-phosphate (R09030, EC 5.3.1.6). Catalysed by ribose 5-phosphate isomerase B: rpiB.
  L-Selenocysteine <=> L-Alanine + Hydrogen selenide. L-Selenocysteine + Reduced acceptor <=> Hydrogen selenide + L-Alanine + Acceptor (R03599, EC 4.4.1.16). Catalysed by cysteine desulfurase / selenocysteine lyase: bsdcttw_24380.
  Glutaminyl-tRNA <=> L-Glutamine. ATP + L-Glutamine + tRNA(Gln) <=> AMP + Diphosphate + Glutaminyl-tRNA (R03652, EC 6.1.1.18). Catalysed by glutaminyl-tRNA synthetase: glnS (bsdcttw_06840).
  Aminoacetone <=> Methylglyoxal. Aminoacetone + H2O + Oxygen <=> Methylglyoxal + Ammonia + Hydrogen peroxide (R02529, EC 1.4.3.4). Catalysed by monoamine oxidase: bsdcttw_25540.
  Glutaminyl-tRNA <=> L-Glutamyl-tRNA(Gln). Glutaminyl-tRNA + L-Glutamate + Orthophosphate + ADP <=> L-Glutamyl-tRNA(Gln) + L-Glutamine + ATP + H2O (R03905, EC 6.3.5.7). Catalysed by aspartyl-tRNA(Asn)/glutamyl-tRNA(Gln) amidotransferase subunit A: gatA2 (bsdcttw_12340); aspartyl-tRNA(Asn)/glutamyl-tRNA(Gln) amidotransferase subunit B: gatB (bsdcttw_12350); aspartyl-tRNA(Asn)/glutamyl-tRNA(Gln) amidotransferase subunit C: gatC (bsdcttw_12330).
  Globoside <=> alpha-D-Galactosyl-(1->4)-beta-D-galactosyl-(1->4)-beta-D-glucosyl-(1<->1)-ceramide. alpha-D-Galactosyl-(1->4)-beta-D-galactosyl-(1->4)-beta-D-glucosyl-(1<->1)-ceramide + N-Acetyl-D-galactosamine <=> Globoside + H2O (R04184, EC 3.2.1.52). Catalysed by hexosaminidase: bsdcttw_45070.
  alpha-D-Galactosyl-(1->4)-beta-D-galactosyl-(1->4)-beta-D-glucosyl-(1<->1)-ceramide <=> Lactosylceramide. alpha-D-Galactosyl-(1->4)-beta-D-galactosyl-(1->4)-beta-D-glucosyl-(1<->1)-ceramide + H2O <=> D-Galactose + Lactosylceramide (R03618, EC 3.2.1.22). Catalysed by alpha-galactosidase: melA; alpha-galactosidase: bsdcttw_11860, bsdcttw_16190, bsdcttw_31060, bsdcttw_42020, bsdcttw_42030, bsdcttw_43080.
  N-Acetyl-D-galactosaminyl-(N-acetylneuraminyl)-D-galactosyl-D-glucosylceramide <=> GM3. N-Acetyl-D-galactosaminyl-(N-acetylneuraminyl)-D-galactosyl-D-glucosylceramide + H2O <=> GM3 + N-Acetyl-D-galactosamine (R04586, EC 3.2.1.52). Catalysed by hexosaminidase: bsdcttw_45070.
  5-Hydroxyindoleacetaldehyde <=> 5-Hydroxyindoleacetate. 5-Hydroxyindoleacetaldehyde + NAD+ + H2O <=> 5-Hydroxyindoleacetate + H+ + NADH (R04903, EC 1.2.1.3). Catalysed by aldehyde dehydrogenase (NAD+): bsdcttw_22940.
  5-Hydroxykynurenamine <=> 4,6-Dihydroxyquinoline. 5-Hydroxykynurenamine + H2O + Oxygen <=> 4,6-Dihydroxyquinoline + Ammonia + Hydrogen peroxide + H2O (R04908, EC 1.4.3.4). Catalysed by monoamine oxidase: bsdcttw_25540.
  L-Selenocysteine <=> L-Selenocystathionine. O-Phosphorylhomoserine + L-Selenocysteine <=> L-Selenocystathionine + Orthophosphate (R04944, EC 2.5.1.48). Catalysed by cystathionine gamma-synthase: bsdcttw_36800.
  L-Selenocystathionine <=> Selenohomocysteine. L-Selenocystathionine + H2O <=> Selenohomocysteine + Ammonia + Pyruvate (R04941, EC 4.4.1.13). Catalysed by cysteine-S-conjugate beta-lyase: metB; cysteine-S-conjugate beta-lyase: bsdcttw_36810.
  Selenohomocysteine <=> L-Selenomethionine. Selenohomocysteine + 5-Methyltetrahydropteroyltri-L-glutamate <=> L-Selenomethionine + Tetrahydropteroyltri-L-glutamate (R09365, EC 2.1.1.13). Catalysed by 5-methyltetrahydrofolate--homocysteine methyltransferase: metH; methionine synthase / methylenetetrahydrofolate reductase (NADH): bsdcttw_13640.
  L-Selenomethionine <=> Selenomethionyl-tRNA(Met). ATP + L-Selenomethionine + tRNA(Met) <=> AMP + Diphosphate + Selenomethionyl-tRNA(Met) (R04773, EC 6.1.1.10). Catalysed by methionyl-tRNA synthetase: metG1 (bsdcttw_04780), bsdcttw_31290, metG (bsdcttw_48910).
  L-Selenocysteine <=> L-Selenocystathionine. O-Succinyl-L-homoserine + L-Selenocysteine <=> L-Selenocystathionine + Succinate (R04946, EC 2.5.1.48). Catalysed by cystathionine gamma-synthase: bsdcttw_36800.
  GA2 <=> Lactosylceramide. GA2 + H2O <=> Lactosylceramide + N-Acetyl-D-galactosamine (R03492, EC 3.2.1.52). Catalysed by hexosaminidase: bsdcttw_45070.
  trans-3-Chloroacrylic acid <=> trans-3-Chloroallyl aldehyde. trans-3-Chloroallyl aldehyde + H2O <=> trans-3-Chloroacrylic acid + 2 H+ (R05237, EC 1.2.1.3). Catalysed by aldehyde dehydrogenase (NAD+): bsdcttw_22940.
  trans-3-Chloroallyl aldehyde <=> trans-3-Chloro-2-propene-1-ol. trans-3-Chloro-2-propene-1-ol + NAD+ <=> trans-3-Chloroallyl aldehyde + NADH + H+ (R05233, EC 1.1.1.1). Catalysed by alcohol dehydrogenase: bsdcttw_01280; S-(hydroxymethyl)glutathione dehydrogenase / alcohol dehydrogenase: adhB; acetaldehyde dehydrogenase / alcohol dehydrogenase: bsdcttw_49440.
  cis-3-Chloroacrylic acid <=> cis-3-Chloroallyl aldehyde. cis-3-Chloroallyl aldehyde + H2O <=> cis-3-Chloroacrylic acid + 2 H+ (R05238, EC 1.2.1.3). Catalysed by aldehyde dehydrogenase (NAD+): bsdcttw_22940.
  cis-3-Chloroallyl aldehyde <=> cis-3-Chloro-2-propene-1-ol. cis-3-Chloro-2-propene-1-ol + NAD+ <=> cis-3-Chloroallyl aldehyde + NADH + H+ (R05234, EC 1.1.1.1). Catalysed by alcohol dehydrogenase: bsdcttw_01280; S-(hydroxymethyl)glutathione dehydrogenase / alcohol dehydrogenase: adhB; acetaldehyde dehydrogenase / alcohol dehydrogenase: bsdcttw_49440.
  Chloroacetic acid <=> Chloroacetaldehyde. Chloroacetaldehyde + NAD+ + H2O <=> Chloroacetic acid + NADH + H+ (R05286, EC 1.2.1.3). Catalysed by aldehyde dehydrogenase (NAD+): bsdcttw_22940.
  Chloroacetic acid <=> Glycolate. Chloroacetic acid + H2O <=> Glycolate + Hydrochloric acid (R05287, EC 3.8.1.2). Catalysed by 2-haloacid dehalogenase: bsdcttw_25800.
  Cobalt-precorrin 3 <=> Cobalt-precorrin 4. Cobalt-precorrin 3 + S-Adenosyl-L-methionine <=> Cobalt-precorrin 4 + S-Adenosyl-L-homocysteine (R05809, EC 2.1.1.131). Catalysed by precorrin-3B C17-methyltransferase / cobalt-factor III methyltransferase: cbiH.
  Sorbitol 6-phosphate <=> Sorbose 1-phosphate. Sorbitol 6-phosphate + NADP+ <=> Sorbose 1-phosphate + NADPH + H+ (R03234, EC 1.1.1.-). Catalysed by L-sorbose 1-phosphate reductase: bsdcttw_08540.
  L-Allothreonine <=> Glycine. L-Allothreonine <=> Glycine + Acetaldehyde (R06171, EC 4.1.2.48). Catalysed by threonine aldolase: bsdcttw_18950.
  (R)-Lipoate <=> Lipoyl-AMP. ATP + (R)-Lipoate <=> Diphosphate + Lipoyl-AMP (R07770, EC 6.3.1.20). Catalysed by lipoate---protein ligase: bsdcttw_24500.
  Linamarin <=> Acetone cyanohydrin. Linamarin + H2O <=> Acetone cyanohydrin + beta-D-Glucose (R10040, EC 3.2.1.21). Catalysed by beta-glucosidase: bsdcttw_06380, bsdcttw_06390, bsdcttw_06400, bsdcttw_09520, bsdcttw_12440, bsdcttw_17270, bsdcttw_20330, bsdcttw_22790, bsdcttw_22860, bsdcttw_23530, bsdcttw_33420, bsdcttw_33480; beta-glucosidase: bsdcttw_15740, bsdcttw_39220.
  (S)-2-Aminobutanoate <=> 2-Oxobutanoate. (S)-2-Aminobutanoate + 2-Oxoglutarate <=> 2-Oxobutanoate + L-Glutamate (R10991, EC 2.6.1.42). Catalysed by branched-chain amino acid aminotransferase: ilvK.
  (R)-Lipoate <=> Enzyme N6-(lipoyl)lysine. ATP + (R)-Lipoate + [Lipoyl-carrier protein]-L-lysine <=> Protein N6-(lipoyl)lysine + AMP + Diphosphate (R11143, EC 6.3.1.20). Catalysed by lipoate---protein ligase: bsdcttw_24500.
  Isomaltose <=> D-Glucose. Isomaltose + H2O <=> alpha-D-Glucose + D-Glucose (R01718, EC 3.2.1.10). Catalysed by oligo-1,6-glucosidase: bsdcttw_20250.
  Acyl-[acyl-carrier protein] <=> Acyl phosphate. Acyl-[acyl-carrier protein] + Orthophosphate <=> Acyl phosphate + Acyl-carrier protein (R12240, EC 2.3.1.274). Catalysed by phosphate acyltransferase: plsX (bsdcttw_28560).
  (R)-Lipoate <=> Lipoylprotein. ATP + (R)-Lipoate + Glycine cleavage system H <=> Lipoylprotein + AMP + Diphosphate (R12433, EC 6.3.1.20). Catalysed by lipoate---protein ligase: bsdcttw_24500.
  Dihydrolipoate <=> Dihydrolipoyl-AMP. ATP + Dihydrolipoate <=> Dihydrolipoyl-AMP + Diphosphate (R12434). Catalysed by lipoate---protein ligase: bsdcttw_24500.
  Daidzin <=> Daidzein. Daidzin + H2O <=> Daidzein + beta-D-Glucose (R13051, EC 3.2.1.21). Catalysed by beta-glucosidase: bsdcttw_06380, bsdcttw_06390, bsdcttw_06400, bsdcttw_09520, bsdcttw_12440, bsdcttw_17270, bsdcttw_20330, bsdcttw_22790, bsdcttw_22860, bsdcttw_23530, bsdcttw_33420, bsdcttw_33480; beta-glucosidase: bsdcttw_15740, bsdcttw_39220.
  Acyl-[acyl-carrier protein] + Malonyl-[acyl-carrier protein] <=> 3-Oxoacyl-[acyl-carrier protein] + CO2 + Acyl-carrier protein (R02768, EC 2.3.1.179). Catalysed by 3-oxoacyl-[acyl-carrier-protein] synthase II: fabF.

## Other genes on the map
  atpA (bsdcttw_49380): V-type ATP synthase alpha chain [K02117; EC 7.1.2.2, 7.2.2.1]
  bsdcttw_49390: V-type ATP synthase subunit B [K02118]
  bsdcttw_49330: hypothetical protein [K02119]
  bsdcttw_49400: V-type ATP synthase subunit D [K02120]
  bsdcttw_49370: hypothetical protein [K02121]
  bsdcttw_49360: V-type ATP synthase subunit F [K02122]
  bsdcttw_49340: V-type ATP synthase subunit I [K02123]
  bsdcttw_49350: ATPase [K02124]
  fucU (bsdcttw_01430): fucose isomerase [K02431; EC 5.1.3.29]
  nagB_1 (bsdcttw_01220): glucosamine-6-phosphate deaminase [K02564; EC 3.5.99.6]
  nagB_2 (bsdcttw_16720): glucosamine-6-phosphate deaminase [K02564; EC 3.5.99.6]
  nagB_3 (bsdcttw_24280): glucosamine-6-phosphate deaminase [K02564; EC 3.5.99.6]
  bsdcttw_03310: NADH dehydrogenase [K03885; EC 1.6.5.9]
  bsdcttw_33060: penicillin-binding protein [K05364]
  mrcA (bsdcttw_07650): penicillin-binding protein 1A [K05366; EC 2.4.99.28, 3.4.16.4]
  bsdcttw_27890: hypothetical protein [K05515; EC 3.4.16.4]
  bsdcttw_12690: hypothetical protein [K07258; EC 3.4.16.4]
  bsdcttw_20170: peptidase M15 [K07258; EC 3.4.16.4]
  bsdcttw_27550: hypothetical protein [K07258; EC 3.4.16.4]
  bsdcttw_27830: hypothetical protein [K07258; EC 3.4.16.4]
  dacF (bsdcttw_29230): D-alanyl-D-alanine carboxypeptidase [K07258; EC 3.4.16.4]
  bsdcttw_49410: hypothetical protein [K07258; EC 3.4.16.4]
  bsdcttw_48210: hypothetical protein [K07260; EC 3.4.17.14]
  spoVD_1 (bsdcttw_32300): stage V sporulation protein D [K08384]
  spoVD_2 (bsdcttw_32310): stage V sporulation protein D [K08384]
  bsdcttw_47360: hypothetical protein [K12555; EC 2.4.99.28, 3.4.16.4]
  vanY_1 (bsdcttw_22900): D-alanyl-D-alanine carboxypeptidase [K18866; EC 3.4.13.22, 3.4.17.14]
  vanY_2 (bsdcttw_27600): D-alanyl-D-alanine carboxypeptidase [K18866; EC 3.4.13.22, 3.4.17.14]

## Modules complete in this genome
  Lysine biosynthesis, DAP aminotransferase pathway, aspartate => lysine (M00527)
  Valine/isoleucine biosynthesis, pyruvate => valine / 2-oxobutanoate => isoleucine (M00019)
  Cysteine biosynthesis, serine => cysteine (M00021)
  Tryptophan biosynthesis, chorismate => tryptophan (M00023)
  Ornithine biosynthesis, glutamate => ornithine (M00028)
  De novo pyrimidine biosynthesis, glutamine (+ PRPP) => UMP (M00051)
  GABA biosynthesis, eukaryotes, putrescine => GABA (M00135)
  C1-unit interconversion, prokaryotes (M00140)
  Citrate cycle, first carbon oxidation, oxaloacetate => 2-oxoglutarate (M00010)
  Glycolysis, core module involving three-carbon compounds (M00002)
  PRPP biosynthesis, ribose-5P => PRPP (M00005)
  Glycolysis (Embden-Meyerhof pathway), glucose => pyruvate (M00001)
  Pentose phosphate pathway, non-oxidative phase, fructose-6P => ribose-5P (M00007)
  Proline biosynthesis, glutamate => proline (M00015)
  Methionine biosynthesis, aspartate => homoserine => methionine (M00017)
  Threonine biosynthesis, aspartate => homoserine => threonine (M00018)
  Cobalamin biosynthesis, cobyrinate a,c-diamide => cobalamin (M00122)
  Glycine cleavage system (M00621)
  Galactose degradation, Leloir pathway, galactose => alpha-D-glucose-1P (M00632)
  UDP-Gal biosynthesis, Gal => UDP-Gal (M00554)
  Isoleucine biosynthesis, threonine => 2-oxobutanoate => isoleucine (M00570)
  Phosphate acetyltransferase-acetate kinase pathway, acetyl-CoA => acetate (M00579)
  Leucine biosynthesis, 2-oxoisovalerate => 2-oxoisocaproate (M00432)
  Fatty acid biosynthesis, initiation (M00082)
  Fatty acid biosynthesis, elongation (M00083)
  Pyruvate oxidation, pyruvate => acetyl-CoA (M00307)
  Nitrogen fixation, nitrogen => ammonia (M00175)
  Arginine biosynthesis, ornithine => arginine (M00844)
  dTDP-L-Rha biosynthesis, Glc-1P => dTDP-L-Rha (M00793)
  Glycogen biosynthesis, glucose-1P => glycogen/starch (M00854)
  UDP-L-FucNAc biosynthesis, UDP-GlcNAc => UDP-L-FucNAc (M00923)
  UDP-GlcNAc biosynthesis, prokaryotes, Fru-6P => UDP-GlcNAc (M00909)
  UDP-MurNAc biosynthesis, Fru-6P => UDP-MurNAc (M00995)
  UDP-Galf biosynthesis, UDP-Glc => UDP-Galf (M01004)
